Biosynthesis of vancomycin group antibiotics in Haemophilus influenzae (strain R2846 / 12)
Subsystem of Path2Models BMID000000142632, a genome-scale metabolic model of Haemophilus influenzae (strain R2846 / 12). It holds 1 reaction and 1 gene.
The model assigns no subsystems; reactions are grouped by the KEGG pathway of their KEGG reaction, so a group may be only a fragment of its pathway. Arrows are two-way because the pipeline did not curate directions.

1. dTDPglucose 4,6-hydro-lyase (MNXR5009_i), EC 4.2.1.46
   H2O + dTDP-4-dehydro-6-deoxy-alpha-D-glucose <-> dTDP-alpha-D-glucose  (intracellular)
   Genes: R2846_1444